Path2Models BMID000000142049: Thiamine metabolism
Organism: Streptococcus equi subsp. zooepidemicus (strain MGCS10565)
5 reactions and 5 genes.
The model assigns no subsystems; reactions are grouped by the KEGG pathway of their KEGG reaction, so a group may be only a fragment of its pathway. Arrows are two-way because the pipeline did not curate directions.

reaction | equation | compartment | EC | gene rule | PMID
MNXR55955_i: ATP:thiamine-diphosphate phosphotransferase | Thiamin triphosphate + ADP <=> ATP + Thiamine diphosphate | intracellular | 2.7.4.15, 2.7.6.2 | Sez_0261 | -
MNXR59170_i: ATP:thiamine diphosphotransferase | H(+) + AMP + Thiamine diphosphate <=> ATP + Thiamine | intracellular | 2.7.6.2 | Sez_0261 | -
MNXR55944_i: Thiamin-triphosphate phosphohydrolase | Thiamin triphosphate + H2O <=> H(+) + Thiamine diphosphate + phosphate | intracellular | 3.6.1.28 | Sez_0261 | -
MNXR48815_i: L-cysteine:[ThiI] sulfurtransferase | L-cysteine zwitterion + [Enzyme]-cysteine <=> L-alanine zwitterion + [Enzyme]-S-sulfanylcysteine | intracellular | 2.8.1.7 | Sez_0869 or Sez_1048 or Sez_1703 | -
MNXR17315_i: R07461 | [Enzyme]-S-sulfanylcysteine + C15813 <=> C15814 | intracellular | - | Sez_0870 | -